SRR22360815_bin.4 (ParkinsonLab/Chicken_microbiome): sucrose degradation III (sucrose invertase)
Organism: an organism or community that the file does not name
4 reactions and 1 gene.

1. D-glucose-6-phosphate aldose-ketose-isomerase, EC 5.3.1.9
   D-glucose-6-phosphate <=> D-fructose-6-phosphate  (cytosol)
   Genes: k141_52582_2566_1274

2. beta-D-Glucose 6-phosphate ketol-isomerase, EC 5.3.1.9
   beta-D-Glucose 6-phosphate <=> D-fructose-6-phosphate  (cytosol)
   Genes: k141_52582_2566_1274

3. alpha-D-Glucose 6-phosphate ketol-isomerase, EC 5.3.1.9
   D-glucose-6-phosphate <=> beta-D-Glucose 6-phosphate  (cytosol)
   Genes: k141_52582_2566_1274

4. alpha-D-Glucose 6-phosphate ketol-isomerase, EC 5.3.1.9
   6-O-phosphonato-alpha-D-glucopyranose <=> 6-O-phosphonato-beta-D-fructofuranose  (cytosol)
   Genes: k141_52582_2566_1274